Pathway: Starch and sucrose metabolism - Escherichia coli DH1
KEGG pathway edh00500
Organism: Escherichia coli DH1 (Prokaryotes > Bacteria > Enterobacteria > Escherichia)
The steps and any description are KEGG's general ones. This genome's genes are matched to them by orthology.
Class: Metabolism > Carbohydrate metabolism

[Glycogen biosynthesis, glucose-1P => glycogen/starch (module M00854, complete in this genome)]
Step 1: D-Glucose 1-phosphate => UDP-glucose. UTP + D-Glucose 1-phosphate <=> Diphosphate + UDP-glucose (R00289, EC 2.7.7.9). Catalysed by UTP--glucose-1-phosphate uridylyltransferase: EcDH1_1615, EcDH1_2413.
Step 2: UDP-glucose => Amylose. Reaction R00292. No gene is listed for this step.
Step 3: From the substrate of step 1: D-Glucose 1-phosphate => ADP-glucose. ATP + D-Glucose 1-phosphate <=> Diphosphate + ADP-glucose (R00948, EC 2.7.7.27). Catalysed by glucose-1-phosphate adenylyltransferase: EcDH1_0284.
Step 4: ADP-glucose => Amylose. ADP-glucose + Amylose <=> ADP + Amylose (R02421, EC 2.4.1.21). Catalysed by starch synthase: EcDH1_0285.
Step 5: Amylose <=> Starch (R02110, EC 2.4.1.18). Catalysed by 1,4-alpha-glucan branching enzyme: EcDH1_0282.

[Glycogen degradation, glycogen => glucose-6P (module M00855, complete in this genome)]
Step 1: Starch => D-Glucose 1-phosphate. Starch + Orthophosphate <=> Amylose + D-Glucose 1-phosphate (R02111, EC 2.4.1.1). Catalysed by glycogen phosphorylase: EcDH1_0286, EcDH1_0296; 4-alpha-glucanotransferase: EcDH1_0297; glycogen debranching enzyme: EcDH1_0283.
Step 2: D-Glucose 1-phosphate <=> D-Glucose 6-phosphate (R08639, EC 5.4.2.2). Catalysed by phosphoglucomutase: EcDH1_2949.

[Further reactions]
D-Glucose => D-Glucose 6-phosphate. ATP + D-Glucose <=> ADP + D-Glucose 6-phosphate (R00299, EC 2.7.1.2). Catalysed by glucokinase: EcDH1_1269.
alpha,alpha-Trehalose => D-Glucose. alpha,alpha-Trehalose + H2O <=> 2 D-Glucose (R00010, EC 3.2.1.28). Catalysed by alpha,alpha-trehalase: EcDH1_0194, EcDH1_2451.
beta-D-Glucose 1-phosphate <=> D-Glucose 6-phosphate (R11310, EC 5.4.2.6). Catalysed by beta-phosphoglucomutase: EcDH1_2329.
D-Glucose 6-phosphate <=> D-Fructose 6-phosphate (R00771, EC 5.3.1.9). Catalysed by glucose-6-phosphate isomerase: EcDH1_3972.
UDP-glucose + D-Glucose 6-phosphate => alpha,alpha'-Trehalose 6-phosphate. UDP-glucose + alpha-D-Glucose 6-phosphate <=> UDP + alpha,alpha'-Trehalose 6-phosphate (R02737, EC 2.4.1.15). Catalysed by trehalose 6-phosphate synthase: EcDH1_1746.
alpha,alpha'-Trehalose 6-phosphate => D-Glucose + D-Glucose 6-phosphate. H2O + alpha,alpha'-Trehalose 6-phosphate <=> D-Glucose + D-Glucose 6-phosphate (R00837, EC 3.2.1.93). Catalysed by trehalose-6-phosphate hydrolase: EcDH1_3755.
alpha,alpha'-Trehalose 6-phosphate => alpha,alpha-Trehalose. alpha,alpha'-Trehalose 6-phosphate + H2O <=> alpha,alpha-Trehalose + Orthophosphate (R02778, EC 3.1.3.12). Catalysed by trehalose 6-phosphate phosphatase: EcDH1_1745.
alpha,alpha-Trehalose => alpha,alpha'-Trehalose 6-phosphate. alpha,alpha-Trehalose + Protein N(pi)-phospho-L-histidine <=> alpha,alpha'-Trehalose 6-phosphate + Protein histidine (R02780, EC 2.7.1.201). Catalysed by sugar PTS system EIIA component: EcDH1_1244; trehalose PTS system EIIBC or EIIBCA component: EcDH1_3754.
Cellobiose => D-Glucose. Cellobiose + H2O <=> 2 D-Glucose (R00306, EC 3.2.1.21). Catalysed by beta-glucosidase: EcDH1_1525.
Cellobiose => 6-Phospho-beta-D-glucosyl-(1,4)-D-glucose. Protein N(pi)-phospho-L-histidine + Cellobiose <=> Protein histidine + 6-Phospho-beta-D-glucosyl-(1,4)-D-glucose (R11172, EC 2.7.1.205). Catalysed by cellobiose PTS system EIIA component: EcDH1_1906; cellobiose PTS system EIIB component: EcDH1_1904; cellobiose PTS system EIIC component: EcDH1_1905.
6-Phospho-beta-D-glucosyl-(1,4)-D-glucose => D-Glucose 6-phosphate + D-Glucose. 6-Phospho-beta-D-glucosyl-(1,4)-D-glucose + H2O <=> D-Glucose + D-Glucose 6-phosphate (R00839, EC 3.2.1.86). Catalysed by 6-phospho-beta-glucosidase: EcDH1_1908; 6-phospho-beta-glucosidase: EcDH1_0973, EcDH1_4246, EcDH1_0791.
Cellodextrin => Cellobiose + D-Glucose. Cellodextrin + (n-2) H2O <=> (n-2) D-Glucose + Cellobiose (R02887, EC 3.2.1.21). Catalysed by beta-glucosidase: EcDH1_1525.
Starch <=> Dextrin + Maltose (R02112, EC 3.2.1.1). Catalysed by alpha-amylase: EcDH1_1719, EcDH1_0139.
Maltose => D-Glucose. Maltose + H2O <=> 2 D-Glucose (R00028, EC 3.2.1.20). Catalysed by alpha-glucosidase: EcDH1_3206.
Maltose => Maltose 6'-phosphate. Protein N(pi)-phospho-L-histidine + Maltose <=> Protein histidine + Maltose 6'-phosphate (R04111, EC 2.7.1.208). Catalysed by sugar PTS system EIIA component: EcDH1_1244; maltose/glucose PTS system EIICB component: EcDH1_2021.
Maltose => D-Glucose + Amylose. Amylose + n D-Glucose <=> n Maltose (R05196, EC 2.4.1.25). Catalysed by 4-alpha-glucanotransferase: EcDH1_0297.
Maltodextrin => Maltose. Maltodextrin + H2O <=> Maltose (R11262, EC 3.2.1.1). Catalysed by alpha-amylase: EcDH1_1719, EcDH1_0139.
Sucrose => D-Glucose + D-Fructose. Sucrose + H2O <=> D-Fructose + D-Glucose (R00801, EC 3.2.1.20). Catalysed by alpha-glucosidase: EcDH1_3206.
D-Fructose => D-Fructose 6-phosphate. ATP + D-Fructose <=> ADP + D-Fructose 6-phosphate (R00760, EC 2.7.1.4). Catalysed by fructokinase: EcDH1_3214.
UDP-glucose => Cellulose. UDP-glucose + Cellulose <=> UDP + Cellulose (R02889, EC 2.4.1.12). Catalysed by cellulose synthase (UDP-forming): EcDH1_0180.
beta-D-Glucoside => D-Glucose. beta-D-Glucoside + H2O <=> D-Glucose + ROH (R03527, EC 3.2.1.21). Catalysed by beta-glucosidase: EcDH1_1525.

[Compounds on the reference map, across all species]
UDP-glucose; D-Glucose; D-Fructose 6-phosphate; Sucrose; D-Glucose 6-phosphate; D-Fructose; D-Glucose 1-phosphate; Cellobiose; Maltose; Isomaltose; Starch; Dextran; GDP-glucose; ADP-glucose; CDP-glucose; beta-D-Glucose 1-phosphate; alpha,alpha'-Trehalose 6-phosphate; Amylose; Dextrin; Cellulose; beta-D-Glucoside; 1,3-beta-D-Glucan; Cyclomaltodextrin; alpha,alpha-Trehalose; alpha-D-Glucose 1,6-bisphosphate; Levanbiose; Cellodextrin; Maltodextrin; Sucrose 6'-phosphate; Maltose 6'-phosphate; (2,1-beta-D-Fructosyl)n; 6-Phospho-beta-D-glucosyl-(1,4)-D-glucose; 3-Ketosucrose; Levan; 1-alpha-D-[(1->4)-alpha-D-Glucosyl](n-1)-alpha-D-glucopyranoside; Sucrose 6-phosphate; alpha-Maltose 1-phosphate

[Modules complete in this genome]
Glycogen degradation, glycogen => glucose-6P (M00855)
Glycogen biosynthesis, glucose-1P => glycogen/starch (M00854)

[Related pathways]
Glycolysis / Gluconeogenesis; Mycolic acid biosynthesis; Amino sugar and nucleotide sugar metabolism
